Pathway: Peptidoglycan biosynthesis - Streptococcus pneumoniae P1031 (serotype 1)
KEGG pathway spp00550
Organism: Streptococcus pneumoniae P1031 (serotype 1) (Prokaryotes > Bacteria > Bacilli > Streptococcus)
Genes are placed on KEGG's reference pathway by orthology. The organism may not use every step.
Class: Metabolism > Glycan biosynthesis and metabolism

Peptidoglycan is a macromolecule made of long aminosugar strands cross-linked by short peptides. It forms the cell wall in bacteria surrounding the cytoplasmic membrane. The glycan strands are typically comprised of repeating N-acetylglucosamine (GlcNAc) and N-acetylmuramic acid (MurNAc) disaccharides. Each MurNAc is linked to a peptide of three to five amino acid residues. Disaccharide subunits are first assembled on the cytoplasmic side of the bacterial membrane on a polyisoprenoid anchor (lipid I and II). Polymerization of disaccharide subunits by transglycosylases and cross-linking of glycan strands by transpeptidases occur on the other side of the membrane. Bacterial cell wall biosynthesis inhibitors form a major class of antibiotics.

Reactions
  UDP-N-acetyl-alpha-D-glucosamine => UDP-N-acetyl-3-(1-carboxyvinyl)-D-glucosamine. Phosphoenolpyruvate + UDP-N-acetyl-alpha-D-glucosamine <=> UDP-N-acetyl-3-(1-carboxyvinyl)-D-glucosamine + Orthophosphate (R00660, EC 2.5.1.7). Catalysed by UDP-N-acetylglucosamine 1-carboxyvinyltransferase: murA1 (SPP_1087), murA2 (SPP_1986).
  UDP-N-acetyl-3-(1-carboxyvinyl)-D-glucosamine => UDP-N-acetylmuramate. UDP-N-acetylmuramate + NAD+ <=> UDP-N-acetyl-3-(1-carboxyvinyl)-D-glucosamine + NADH + H+ (R03191, EC 1.3.1.98). Catalysed by UDP-N-acetylmuramate dehydrogenase: murB (SPP_1409).
  UDP-N-acetylmuramate => UDP-N-acetylmuramoyl-L-alanine. ATP + UDP-N-acetylmuramate + L-Alanine <=> ADP + Orthophosphate + UDP-N-acetylmuramoyl-L-alanine (R03193, EC 6.3.2.8). Catalysed by UDP-N-acetylmuramate--alanine ligase: murC (SPP_1541).
  UDP-N-acetylmuramoyl-L-alanine => UDP-N-acetylmuramoyl-L-alanyl-D-glutamate. ATP + UDP-N-acetylmuramoyl-L-alanine + D-Glutamate <=> ADP + Orthophosphate + UDP-N-acetylmuramoyl-L-alanyl-D-glutamate (R02783, EC 6.3.2.9). Catalysed by UDP-N-acetylmuramoylalanine--D-glutamate ligase: murD (SPP_0707).
  UDP-N-acetylmuramoyl-L-alanyl-D-glutamate => UDP-N-acetylmuramoyl-L-alanyl-gamma-D-glutamyl-L-lysine. ATP + UDP-N-acetylmuramoyl-L-alanyl-D-glutamate + L-Lysine <=> ADP + Orthophosphate + UDP-N-acetylmuramoyl-L-alanyl-gamma-D-glutamyl-L-lysine (R02786, EC 6.3.2.7). Catalysed by UDP-N-acetylmuramoyl-L-alanyl-D-glutamate-L-lysine ligase: SPP_1552.
  UDP-N-acetylmuramoyl-L-alanyl-gamma-D-glutamyl-L-lysine + D-Alanyl-D-alanine => UDPMurNAc(oyl-L-Ala-D-gamma-Glu-L-Lys-D-Ala-D-Ala). ATP + UDP-N-acetylmuramoyl-L-alanyl-gamma-D-glutamyl-L-lysine + D-Alanyl-D-alanine <=> ADP + Orthophosphate + UDPMurNAc(oyl-L-Ala-D-gamma-Glu-L-Lys-D-Ala-D-Ala) (R04573, EC 6.3.2.10). Catalysed by UDP-N-acetylmuramoyl-tripeptide--D-alanyl-D-alanine ligase: SPP_1688.
  UDPMurNAc(oyl-L-Ala-D-gamma-Glu-L-Lys-D-Ala-D-Ala) + di-trans,poly-cis-Undecaprenyl phosphate => MurAc(oyl-L-Ala-D-gamma-Glu-L-Lys-D-Ala-D-Ala)-diphospho-undecaprenol. UDPMurNAc(oyl-L-Ala-D-gamma-Glu-L-Lys-D-Ala-D-Ala) + di-trans,poly-cis-Undecaprenyl phosphate <=> UMP + MurAc(oyl-L-Ala-D-gamma-Glu-L-Lys-D-Ala-D-Ala)-diphospho-undecaprenol (R05629, EC 2.7.8.13). Catalysed by phospho-N-acetylmuramoyl-pentapeptide-transferase: mraY (SPP_0371).
  MurAc(oyl-L-Ala-D-gamma-Glu-L-Lys-D-Ala-D-Ala)-diphospho-undecaprenol => Undecaprenyl-diphospho-N-acetylmuramoyl-(N-acetylglucosamine)-L-alanyl-gamma-D-glutamyl-L-lysyl-D-alanyl-D-alanine. MurAc(oyl-L-Ala-D-gamma-Glu-L-Lys-D-Ala-D-Ala)-diphospho-undecaprenol + UDP-N-acetyl-alpha-D-glucosamine <=> Undecaprenyl-diphospho-N-acetylmuramoyl-(N-acetylglucosamine)-L-alanyl-gamma-D-glutamyl-L-lysyl-D-alanyl-D-alanine + UDP (R05662, EC 2.4.1.227). Catalysed by UDP-N-acetylglucosamine--N-acetylmuramyl-(pentapeptide) pyrophosphoryl-undecaprenol N-acetylglucosamine transferase: SPP_0708.
  Undecaprenyl-diphospho-N-acetylmuramoyl-(N-acetylglucosamine)-L-alanyl-gamma-D-glutamyl-L-lysyl-D-alanyl-D-alanine => Undecaprenyl-diphospho-N-acetylmuramoyl-(N-acetylglucosamine)-L-alanyl-D-isoglutaminyl-L-lysyl-D-alanyl-D-alanine. ATP + Undecaprenyl-diphospho-N-acetylmuramoyl-(N-acetylglucosamine)-L-alanyl-gamma-D-glutamyl-L-lysyl-D-alanyl-D-alanine + Ammonia <=> ADP + Orthophosphate + Undecaprenyl-diphospho-N-acetylmuramoyl-(N-acetylglucosamine)-L-alanyl-D-isoglutaminyl-L-lysyl-D-alanyl-D-alanine (R05030, EC 6.3.5.13). Catalysed by lipid II isoglutaminyl synthase (glutamine-hydrolysing): SPP_1611; lipid II isoglutaminyl synthase (glutamine-hydrolysing): SPP_1610.
  Undecaprenyl-diphospho-N-acetylmuramoyl-(N-acetylglucosamine)-L-alanyl-gamma-D-glutamyl-L-lysyl-D-alanyl-D-alanine => Undecaprenyl-diphospho-N-acetylmuramoyl-(N-acetylglucosamine)-L-alanyl-gamma-D-glutamyl-L-lysyl-(L-alanyl)-D-alanyl-D-alanine. L-Alanyl-tRNA + Undecaprenyl-diphospho-N-acetylmuramoyl-(N-acetylglucosamine)-L-alanyl-gamma-D-glutamyl-L-lysyl-D-alanyl-D-alanine <=> tRNA(Ala) + Undecaprenyl-diphospho-N-acetylmuramoyl-(N-acetylglucosamine)-L-alanyl-gamma-D-glutamyl-L-lysyl-(L-alanyl)-D-alanyl-D-alanine (R08779, EC 2.3.2.10). Catalysed by serine/alanine adding enzyme: SPP_0629.
  Undecaprenyl-diphospho-N-acetylmuramoyl-(N-acetylglucosamine)-L-alanyl-gamma-D-glutamyl-L-lysyl-(L-alanyl)-D-alanyl-D-alanine => Undecaprenyl-diphospho-N-acetylmuramoyl-(N-acetylglucosamine)-L-alanyl-gamma-D-glutamyl-L-lysyl-(L-alanyl-L-alanyl)-D-alanyl-D-alanine. L-Alanyl-tRNA + Undecaprenyl-diphospho-N-acetylmuramoyl-(N-acetylglucosamine)-L-alanyl-gamma-D-glutamyl-L-lysyl-(L-alanyl)-D-alanyl-D-alanine <=> tRNA(Ala) + Undecaprenyl-diphospho-N-acetylmuramoyl-(N-acetylglucosamine)-L-alanyl-gamma-D-glutamyl-L-lysyl-(L-alanyl-L-alanyl)-D-alanyl-D-alanine (R08780, EC 2.3.2.-). Catalysed by alanine adding enzyme: SPP_0630.
  UDP-N-acetylmuramoyl-L-alanyl-gamma-D-glutamyl-meso-2,6-diaminopimelate + D-Alanyl-D-alanine => UDP-N-acetylmuramoyl-L-alanyl-D-glutamyl-6-carboxy-L-lysyl-D-alanyl-D-alanine. ATP + UDP-N-acetylmuramoyl-L-alanyl-gamma-D-glutamyl-meso-2,6-diaminopimelate + D-Alanyl-D-alanine <=> ADP + Orthophosphate + UDP-N-acetylmuramoyl-L-alanyl-D-glutamyl-6-carboxy-L-lysyl-D-alanyl-D-alanine (R04617, EC 6.3.2.10). Catalysed by UDP-N-acetylmuramoyl-tripeptide--D-alanyl-D-alanine ligase: SPP_1688.
  UDP-N-acetylmuramoyl-L-alanyl-D-glutamyl-6-carboxy-L-lysyl-D-alanyl-D-alanine + di-trans,poly-cis-Undecaprenyl phosphate => Undecaprenyl-diphospho-N-acetylmuramoyl-L-alanyl-D-glutamyl-meso-2,6-diaminopimeloyl-D-alanyl-D-alanine. UDP-N-acetylmuramoyl-L-alanyl-D-glutamyl-6-carboxy-L-lysyl-D-alanyl-D-alanine + di-trans,poly-cis-Undecaprenyl phosphate <=> UMP + Undecaprenyl-diphospho-N-acetylmuramoyl-L-alanyl-D-glutamyl-meso-2,6-diaminopimeloyl-D-alanyl-D-alanine (R05630, EC 2.7.8.13). Catalysed by phospho-N-acetylmuramoyl-pentapeptide-transferase: mraY.
  Undecaprenyl-diphospho-N-acetylmuramoyl-L-alanyl-D-glutamyl-meso-2,6-diaminopimeloyl-D-alanyl-D-alanine => Undecaprenyl-diphospho-N-acetylmuramoyl-(N-acetylglucosamine)-L-alanyl-D-glutamyl-meso-2,6-diaminopimeloyl-D-alanyl-D-alanine. Undecaprenyl-diphospho-N-acetylmuramoyl-L-alanyl-D-glutamyl-meso-2,6-diaminopimeloyl-D-alanyl-D-alanine + UDP-N-acetyl-alpha-D-glucosamine <=> Undecaprenyl-diphospho-N-acetylmuramoyl-(N-acetylglucosamine)-L-alanyl-D-glutamyl-meso-2,6-diaminopimeloyl-D-alanyl-D-alanine + UDP (R05032, EC 2.4.1.227). Catalysed by UDP-N-acetylglucosamine--N-acetylmuramyl-(pentapeptide) pyrophosphoryl-undecaprenol N-acetylglucosamine transferase: SPP_0708.
  UDP-N-acetyl-3-(1-carboxyvinyl)-D-glucosamine => UDP-N-acetylmuramate. UDP-N-acetylmuramate + NADP+ <=> UDP-N-acetyl-3-(1-carboxyvinyl)-D-glucosamine + NADPH + H+ (R03192, EC 1.3.1.98). Catalysed by UDP-N-acetylmuramate dehydrogenase: murB.
  D-Alanine <=> D-Alanyl-D-alanine. ATP + 2 D-Alanine <=> ADP + Orthophosphate + D-Alanyl-D-alanine (R01150, EC 6.3.2.4). Catalysed by D-alanine-D-alanine ligase: SPP_1689.
  di-trans,poly-cis-Undecaprenol => di-trans,poly-cis-Undecaprenyl phosphate. ATP + di-trans,poly-cis-Undecaprenol <=> ADP + di-trans,poly-cis-Undecaprenyl phosphate (R05626, EC 2.7.1.66). Catalysed by undecaprenol kinase: SPP_0974.
  trans,trans-Farnesyl diphosphate => di-trans,poly-cis-Undecaprenyl diphosphate. trans,trans-Farnesyl diphosphate + 8 Isopentenyl diphosphate <=> di-trans,poly-cis-Undecaprenyl diphosphate + 8 Diphosphate (R06447, EC 2.5.1.31). Catalysed by undecaprenyl diphosphate synthase: uppS (SPP_0311).
  di-trans,poly-cis-Undecaprenyl diphosphate => di-trans,poly-cis-Undecaprenyl phosphate. di-trans,poly-cis-Undecaprenyl diphosphate + H2O <=> di-trans,poly-cis-Undecaprenyl phosphate + Orthophosphate (R05627, EC 3.6.1.27). Catalysed by undecaprenyl-diphosphatase: SPP_0489; undecaprenyl-diphosphatase: SPP_0513.

Other genes on the map
  SPP_0407: penicillin-binding protein 1A [K05366; EC 2.4.99.28, 3.4.16.4]
  SPP_2048: penicillin-binding protein 2A [K12555; EC 2.4.99.28, 3.4.16.4]
  SPP_0880: D-alanyl-D-alanine carboxypeptidase [K07258; EC 3.4.16.4]
  SPP_0646: D-alanyl-D-alanine carboxypeptidase [K07260; EC 3.4.17.14]
  SPP_2154: penicillin-binding protein 1B [K03693]
  SPP_1691: penicillin-binding protein 2B [K00687]
  SPP_0370: penicillin-binding protein 2X [K12556]
